1581119.0 (lanl/friendlyNets): Alanine, aspartate and glutamate metabolism
Organism: Corynebacterium sp. HMSC05H05
16 reactions and 19 genes.
The model file names no subsystems; reactions are grouped by the subsystem or pathway that their identifiers have in BiGG, VMH, KEGG or MetaCyc, so a group may be only a fragment of its pathway.

reaction | equation | compartment | EC | gene rule | PMID
rxn00504_c0: (S)-1-pyrroline-5-carboxylate:NADP+ oxidoreductase | 2 H2O + NADP + 1-Pyrroline-5-carboxylate <-> NADPH + L-Glutamate + H+ | cytosol | 1.5.1.12 | WP_070474282.1 | -
rxn00191_c0: L-Alanine:2-oxoglutarate aminotransferase | 2-Oxoglutarate + L-Alanine <-> Pyruvate + L-Glutamate | cytosol | 2.6.1.2 | WP_070472034.1 | -
rxn00555_c0: L-glutamine:D-fructose-6-phosphate isomerase (deaminating) | L-Glutamine + D-fructose-6-phosphate <-> L-Glutamate + D-Glucosamine phosphate | cytosol | 2.6.1.16 | WP_070474997.1 | -
rxn01204_c0: 4-Aminobutanoate:2-oxoglutarate aminotransferase | GABA + 2-Oxoglutarate <-> L-Glutamate + 4-Oxobutanoate | cytosol | 2.6.1.19 | WP_070472329.1 | -
rxn00187_c0: L-Glutamate:ammonia ligase (ADP-forming) | ATP + NH3 + L-Glutamate -> ADP + Phosphate + L-Glutamine + H+ | cytosol | 6.3.1.2 | WP_070475753.1 or WP_070473582.1 | -
rxn00416_c0: L-aspartate:L-glutamine amido-ligase (AMP-forming) | L-Glutamine + H2O + ATP + L-Aspartate -> L-Asparagine + PPi + AMP + L-Glutamate + 2 H+ | cytosol | 6.3.5.4 | WP_070475133.1 | -
rxn00184_c0: L-Glutamate:NADP+ oxidoreductase (deaminating) | H2O + NADP + L-Glutamate <-> NADPH + NH3 + 2-Oxoglutarate + H+ | cytosol | 1.4.1.3, 1.4.1.4 | WP_070475206.1 | -
rxn00260_c0: L-Aspartate:2-oxoglutarate aminotransferase | 2-Oxoglutarate + L-Aspartate <-> L-Glutamate + Oxaloacetate | cytosol | 2.6.1.1 | WP_070472304.1 or WP_070472668.1 | -
rxn00342_c0: L-Asparagine amidohydrolase | H2O + L-Asparagine -> NH3 + L-Aspartate | cytosol | 3.5.1.1, 3.5.1.38 | WP_070475170.1 | -
rxn01434_c0: L-Citrulline:L-aspartate ligase (AMP-forming) | Citrulline + ATP + L-Aspartate -> PPi + AMP + 2 H+ + L-Argininosuccinate | cytosol | 6.3.4.5 | WP_070473197.1 | -
rxn00802_c0: 2-(Nomega-L-arginino)succinate arginine-lyase (fumarate-forming) | L-Argininosuccinate <-> L-Arginine + Fumarate | cytosol | 4.3.2.1 | WP_070473200.1 | -
rxn00347_c0: L-Aspartate ammonia-lyase | L-Aspartate <-> NH3 + Fumarate | cytosol | 3.5.1.38, 4.3.1.1 | WP_070473892.1 | -
rxn00189_c0: L-Glutamine amidohydrolase | H2O + L-Glutamine -> NH3 + L-Glutamate | cytosol | 3.5.1.2, 3.5.1.38, 6.3.5.4 | WP_070472398.1 or WP_070474473.1 | -
rxn15064_c0: L-glutamine:D-fructose-6-phosphate isomerase (deaminating) | L-Glutamine + 6-O-phosphonato-beta-D-fructofuranose -> L-Glutamate + D-Glucosamine phosphate | cytosol | 2.6.1.16 | - | -
rxn00509_c0: Succinate-semialdehyde:NADP+ oxidoreductase | 4-Oxobutanoate + H2O + NADP -> Succinate + NADPH + 2 H+ | cytosol | 1.2.1.16, 1.2.1.79 | WP_070472326.1 | -
rxn00508_c0: Succinate-semialdehyde:NAD+ oxidoreductase | H2O + NAD + 4-Oxobutanoate -> NADH + Succinate + 2 H+ | cytosol | 1.2.1.16, 1.2.1.24 | WP_070472323.1 or WP_070473608.1 | -